GCA_040096145.1 (dienerlab/2026_strain_course): partial TCA cycle (obligate autotrophs)
Organism: an organism or community that the file does not name
28 reactions and 17 genes.

1. phosphate:oxaloacetate carboxy-lyase (adding phosphate;phosphoenolpyruvate-forming), EC 4.1.1.31
   H2O + CO2 + Phosphoenolpyruvate => Phosphate + H+ + Oxaloacetate  (cytosol)
   Genes: JBBMFH010000019_1_12

2. acetyl-CoA:oxaloacetate C-acetyltransferase (thioester-hydrolysing), EC 2.3.3.3, 2.3.3.16, 2.3.3.1
   H2O + Acetyl-CoA + Oxaloacetate => H+ + CoA + Citrate  (cytosol)
   Genes: JBBMFH010000005_1_114

3. citrate hydroxymutase, EC 4.2.1.3
   Citrate <=> Isocitrate  (cytosol)
   Genes: JBBMFH010000011_1_114 or JBBMFH010000017_1_109

4. Isocitrate:NADP+ oxidoreductase (decarboxylating), EC 1.1.1.42
   NADP + Isocitrate => CO2 + NADPH + 2-Oxoglutarate  (cytosol)
   Genes: JBBMFH010000002_1_202

5. Isocitrate:NADP+ oxidoreductase (decarboxylating), EC 1.1.1.42
   NADP + Isocitrate <=> H+ + NADPH + Oxalosuccinate  (cytosol)
   Genes: JBBMFH010000002_1_202

6. oxalosuccinate carboxy-lyase (2-oxoglutarate-forming), EC 1.1.1.42
   H+ + Oxalosuccinate => CO2 + 2-Oxoglutarate  (cytosol)
   Genes: JBBMFH010000002_1_202

7. Isocitrate:NADP+ oxidoreductase, EC 1.1.1.42
   NADP + D-threo-Isocitric acid <=> H+ + NADPH + Oxalosuccinate  (cytosol)
   Genes: JBBMFH010000002_1_202

8. Isocitrate:NADP+ oxidoreductase, EC 1.1.1.42
   NADP + D-erythro-Isocitric acid <=> H+ + NADPH + Oxalosuccinate  (cytosol)
   Genes: JBBMFH010000002_1_202

9. isocitrate hydro-lyase (cis-aconitate-forming), EC 4.2.1.3
   Isocitrate <=> H2O + cis-Aconitate  (cytosol)
   Genes: JBBMFH010000011_1_114 or JBBMFH010000017_1_109

10. citrate hydro-lyase (cis-aconitate-forming), EC 4.2.1.3
   Citrate <=> H2O + cis-Aconitate  (cytosol)
   Genes: JBBMFH010000011_1_114 or JBBMFH010000017_1_109

11. isocitrate hydro-lyase (cis-aconitate-forming), EC 4.2.1.3
   D-threo-Isocitric acid <=> H2O + cis-Aconitate  (cytosol)
   Genes: JBBMFH010000011_1_114 or JBBMFH010000017_1_109

12. isocitrate hydro-lyase (cis-aconitate-forming), EC 4.2.1.3
   D-erythro-Isocitric acid <=> H2O + cis-Aconitate  (cytosol)
   Genes: JBBMFH010000011_1_114 or JBBMFH010000017_1_109

13. citrate hydroxymutase, EC 4.2.1.3
   Citrate <=> D-threo-Isocitric acid  (cytosol)
   Genes: JBBMFH010000011_1_114 or JBBMFH010000017_1_109

14. Isocitrate:NADP+ oxidoreductase (decarboxylating), EC 1.1.1.42
   NADP + D-threo-Isocitric acid => CO2 + NADPH + 2-Oxoglutarate  (cytosol)
   Genes: JBBMFH010000002_1_202

15. citrate hydroxymutase, EC 4.2.1.3
   Citrate <=> D-erythro-Isocitric acid  (cytosol)
   Genes: JBBMFH010000011_1_114 or JBBMFH010000017_1_109

16. Isocitrate:NADP+ oxidoreductase (decarboxylating), EC 1.1.1.42
   NADP + D-erythro-Isocitric acid => CO2 + NADPH + 2-Oxoglutarate  (cytosol)
   Genes: JBBMFH010000002_1_202

17. (S)-Malate:oxygen oxidoreductase, EC 1.1.5.4
   O2 + L-Malate => H2O2 + Oxaloacetate  (cytosol)
   Genes: JBBMFH010000001_1_276

18. (S)-malate hydro-lyase (fumarate-forming), EC 4.2.1.2
   L-Malate <=> H2O + Fumarate  (cytosol)
   Genes: JBBMFH010000001_1_68 or JBBMFH010000004_1_57 or JBBMFH010000004_1_58 or JBBMFH010000010_1_133 or JBBMFH010000016_1_92

19. fumarate reductase, EC 1.3.5.1
   Fumarate + Menaquinol 8 => Succinate + Menaquinone 8  (cytosol)
   Genes: (JBBMFH010000005_1_117 or JBBMFH010000010_1_113 or JBBMFH010000010_1_114 or JBBMFH010000015_1_13) and JBBMFH010000010_1_115 and JBBMFH010000010_1_116

20. fumarate reductase complex (i.e. FRD, involved in anaerobic respiration, repressed in aerobic respiration), EC 1.3.5.1
   Succinate + Ubiquinone-8 => Fumarate + Ubiquinol-8  (cytosol)
   Genes: (JBBMFH010000005_1_117 or JBBMFH010000010_1_113 or JBBMFH010000010_1_114 or JBBMFH010000015_1_13) and JBBMFH010000010_1_115 and JBBMFH010000010_1_116

21. fumarate reductase, EC 1.3.5.1
   Fumarate + 2-Demethylmenaquinol 8 => Succinate + 2-Demethylmenaquinone 8  (cytosol)
   Genes: (JBBMFH010000005_1_117 or JBBMFH010000010_1_113 or JBBMFH010000010_1_114 or JBBMFH010000015_1_13) and JBBMFH010000010_1_115 and JBBMFH010000010_1_116

22. Succinic dehydrogenase, EC 1.3.5.1
   Succinate + Ubiquinone-6 => Fumarate + Ubiquinol-6  (cytosol)
   Genes: (JBBMFH010000005_1_117 or JBBMFH010000010_1_113 or JBBMFH010000010_1_114 or JBBMFH010000015_1_13) and JBBMFH010000010_1_115 and JBBMFH010000010_1_116

23. fumarate reductase, EC 1.3.5.1
   Fumarate + Menaquinol6 => Succinate + Menaquinone6  (cytosol)
   Genes: (JBBMFH010000005_1_117 or JBBMFH010000010_1_113 or JBBMFH010000010_1_114 or JBBMFH010000015_1_13) and JBBMFH010000010_1_115 and JBBMFH010000010_1_116

24. succinate dehydrogenase (menaquinol 7:0 proton), EC 1.3.5.1
   Fumarate [cytosol] + mql7 [extracellular space] <=> Succinate [cytosol] + Menaquinone 7 [extracellular space]
   Genes: (JBBMFH010000005_1_117 or JBBMFH010000010_1_113 or JBBMFH010000010_1_114 or JBBMFH010000015_1_13) and JBBMFH010000010_1_115 and JBBMFH010000010_1_116

25. MDH4, EC 1.1.5.4
   L-Malate + Menaquinone6 => Oxaloacetate + Menaquinol6  (cytosol)
   Genes: JBBMFH010000001_1_276

26. succinate dehydrogenase (methylmenaquinol 7: 0proton), EC 1.3.5.1
   Fumarate [cytosol] + methymenaquinol 7 [extracellular space] => Succinate [cytosol] + methylmenaquinone 7 [extracellular space]
   Genes: (JBBMFH010000005_1_117 or JBBMFH010000010_1_113 or JBBMFH010000010_1_114 or JBBMFH010000015_1_13) and JBBMFH010000010_1_115 and JBBMFH010000010_1_116

27. Malate dehydrogenase (menaquinone 8 as acceptor), EC 1.1.5.4
   L-Malate + Menaquinone 8 => Oxaloacetate + Menaquinol 8  (cytosol)
   Genes: JBBMFH010000001_1_276

28. FAD-dependent malate dehydrogenase, EC 1.1.5.4
   L-Malate + Ubiquinone-8 => Oxaloacetate + Ubiquinol-8  (cytosol)
   Genes: JBBMFH010000001_1_276